One subsystem of 1899017.0 (lanl/friendlyNets), a genome-scale metabolic model of Candidatus Melainabacteria bacterium MEL.A1: 30 reactions and 20 genes.
The model file names no subsystems; reactions are grouped by the subsystem or pathway that their identifiers have in BiGG, VMH, KEGG or MetaCyc, so a group may be only a fragment of its pathway.

1. ATP:dCDP phosphotransferase, EC 2.7.4.6
   dCDP + ATP <-> dCTP + ADP  (cytosol)
   Genes: AOR38299.1

2. ATP:2'-deoxy-5-hydroxymethylcytidine-5'-diphosphate phosphotransferase, EC 2.7.4.6
   2'-Deoxy-5-hydroxymethylcytidine-5'-diphosphate + ATP -> 2'-Deoxy-5-hydroxymethylcytidine-5'-triphosphate + ADP  (cytosol)
   Genes: AOR38299.1

3. 2'-Deoxycytidine 5'-monophosphate phosphohydrolase, EC 3.1.3.-, 3.1.3.5
   dCMP + H2O -> Deoxycytidine + Phosphate  (cytosol)
   Genes: AOR39192.1 or AOR38172.1 or AOR37699.1 or AOR38616.1

4. Deoxycytidine aminohydrolase, EC 3.5.4.14, 3.5.4.5
   H2O + H+ + Deoxycytidine -> NH3 + Deoxyuridine  (cytosol)
   Genes: AOR39135.1

5. ATP:deoxyuridine 5'-phosphotransferase, EC 2.7.1.21
   ATP + Deoxyuridine -> dUMP + ADP + H+  (cytosol)
   Genes: AOR38712.1

6. ATP:dUMP phosphotransferase, EC 2.7.4.4, 2.7.4.9
   ATP + H+ + dUMP <-> ADP + dUDP  (cytosol)
   Genes: AOR39436.1 or AOR38131.1 or AOR38132.1

7. ATP:dUDP phosphotransferase, EC 2.7.4.6
   dUDP + ATP <-> dUTP + ADP  (cytosol)
   Genes: AOR38299.1

8. dUTP nucleotidohydrolase, EC 3.6.1.19, 3.6.1.23
   H2O + dUTP -> PPi + 2 H+ + dUMP  (cytosol)
   Genes: AOR39414.1

9. 2'-Deoxyuridine 5'-monophosphate phosphohydrolase, EC 3.1.3.5
   H2O + dUMP -> Phosphate + Deoxyuridine  (cytosol)
   Genes: AOR38616.1 or AOR39192.1 or AOR38172.1 or AOR37699.1 or AOR39192.1

10. deoxyuridine:orthophosphate 2-deoxy-D-ribosyltransferase, EC 2.4.2.1, 2.4.2.23, 2.4.2.3
   Phosphate + Deoxyuridine <-> Uracil + deoxyribose-1-phosphate  (cytosol)
   Genes: AOR38456.1

11. UMP:diphosphate phospho-alpha-D-ribosyltransferase, EC 2.4.2.9
   Uracil + PRPP -> PPi + H+ + UMP  (cytosol)
   Genes: AOR38453.1

12. Uridine 5'-monophosphate phosphohydrolase, EC 3.1.3.5
   H2O + UMP -> Uridine + Phosphate  (cytosol)
   Genes: AOR39192.1 or AOR38616.1 or AOR38172.1 or AOR37699.1

13. Uridine:phosphate alpha-D-ribosyltransferase, EC 2.4.2.2, 2.4.2.3
   Phosphate + Uridine <-> Uracil + Ribose 1-phosphate  (cytosol)
   Genes: AOR39034.1

14. ATP:UMP phosphotransferase, EC 2.7.4.14, 2.7.4.22, 2.7.4.4
   ATP + H+ + UMP <-> ADP + UDP  (cytosol)
   Genes: AOR39086.1

15. orotidine-5'-phosphate carboxy-lyase (UMP-forming), EC 4.1.1.23
   Orotidylic acid + H+ -> UMP + CO2  (cytosol)
   Genes: AOR39310.1

16. Cytidine-5'-monophosphate phosphohydrolase, EC 3.1.3.5, 3.1.3.91
   H2O + CMP -> Phosphate + Cytidine  (cytosol)
   Genes: AOR39192.1 or AOR38172.1 or AOR37699.1 or AOR38616.1

17. Cytidine aminohydrolase, EC 3.5.4.5
   H2O + H+ + Cytidine -> NH3 + Uridine  (cytosol)
   Genes: AOR39135.1

18. ATP:CDP phosphotransferase, EC 2.7.4.6
   ATP + CDP <-> ADP + CTP  (cytosol)
   Genes: AOR38299.1

19. 2'-Deoxyuridine 5'-triphosphate:oxydized-thioredoxin 2'-oxidoreductase, EC 1.17.4.2
   trdrd + CTP -> trdox + H2O + dCTP  (cytosol)
   Genes: AOR39415.1

20. NADPH:oxidized-thioredoxin oxidoreductase, EC 1.6.4.5, 1.8.1.9
   NADPH + H+ + trdox <-> NADP + trdrd  (cytosol)
   Genes: AOR37920.1

21. 2'-Deoxyuridine 5'-triphosphate:oxydized-thioredoxin 2'-oxidoreductase, EC 1.17.4.2
   UTP + trdrd -> H2O + dUTP + trdox  (cytosol)
   Genes: AOR39415.1

22. CTP diphosphohydrolase (diphosphate-forming), EC 3.6.1.-, 3.6.1.65, 3.6.1.8
   H2O + CTP -> PPi + CMP + 2 H+  (cytosol)
   Genes: AOR37683.1

23. ATP:UDP phosphotransferase, EC 2.7.4.6
   ATP + UDP <-> ADP + UTP  (cytosol)
   Genes: AOR38299.1

24. Uridine triphosphate pyrophosphohydrolase, EC 3.6.1.19, 3.6.1.8
   H2O + UTP -> PPi + 2 H+ + UMP  (cytosol)
   Genes: AOR37683.1

25. UTP:L-glutamine amido-ligase (ADP-forming), EC 6.3.4.2
   H2O + ATP + L-Glutamine + UTP -> ADP + Phosphate + L-Glutamate + CTP + 2 H+  (cytosol)
   Genes: AOR38137.1

26. UTP:ammonia ligase(ADP-forming), EC 6.3.4.2
   ATP + NH3 + UTP -> ADP + Phosphate + CTP + 2 H+  (cytosol)
   Genes: AOR38137.1

27. Thymidylate 5'-phosphohydrolase, EC 3.1.3.35, 3.1.3.5
   dTMP + H2O -> Phosphate + Thymidine  (cytosol)
   Genes: AOR39192.1 or AOR38616.1 or AOR38172.1 or AOR37699.1

28. ATP:thymidine 5'-phosphotransferase, EC 2.7.1.21
   ATP + Thymidine -> ADP + H+ + dTMP  (cytosol)
   Genes: AOR38712.1

29. ATP:dTMP phosphotransferase, EC 2.7.4.12, 2.7.4.13, 2.7.4.9
   ATP + H+ + dTMP <-> ADP + dTDP  (cytosol)
   Genes: AOR39436.1 or AOR38131.1 or AOR38132.1

30. ATP:dTDP phosphotransferase, EC 2.7.4.6
   ATP + dTDP <-> ADP + TTP  (cytosol)
   Genes: AOR38299.1

Subsystem: Pyrimidine metabolism